# De Novo Triacylglycerol Biosynthesis TG(20:2(11Z,14Z)/14:1(9Z)/22:5(4Z,7Z,10Z,13Z,16Z)) (SMP0034529, PW035431)

Organism: Homo sapiens
Category: Metabolic

## Description
A triglyceride (TG, triacylglycerol, TAG, or triacylglyceride) is an ester derived from glycerol and three fatty acids. Triglycerides are the main constituents of body fat in humans and other animals, as well as vegetable fat. They are also present in the blood to enable the bidirectional transference of adipose fat and blood glucose from the liver, and are a major component of human skin oils. (Wikipedia) De novo biosynthesis of triglycerides is also known as the phosphatidic acid pathway, and it is mainly associated with the liver and adipose tissue. All membrane-localized enzymes are coloured dark green in the image. First, dihydroxyacetone phosphate (or glycerone phosphate) from glycolysis is used by the cytosolic enzyme glycerol-3-phosphate dehydrogenase [NAD(+)] to synthesize sn-glycerol 3-phosphate. Second, the mitochondrial outer membrane enzyme glycerol-3-phosphate acyltransferase esterifies an acyl-group to the sn-1 position of sn-glycerol 3-phosphate to form 1-acyl-sn-glycerol 3-phosphate (lysophosphatidic acid or LPA). The next three steps are localized to the endoplasmic reticulum membrane. The enzyme 1-acyl-sn-glycerol-3-phosphate acyltransferase converts LPA into phosphatidic acid (1,2-diacyl-sn-glycerol 3-phosphate) by esterifying an acyl-group to the sn-2 position of the glycerol backbone. Next, magnesium-dependent phosphatidate phosphatase catalyzes the conversion of phosphatidic acid into diacylglycerol. Last, the enzyme diacylglycerol O-acyltransferase synthesizes triacylglycerol from diacylglycerol and a fatty acyl-CoA.

## Proteins
Glycerol-3-phosphate acyltransferase 1, mitochondrial (GPAM, Q9HCL2); Glycerol-3-phosphate dehydrogenase [NAD(+)], cytoplasmic (GPD1, P21695); 1-acyl-sn-glycerol-3-phosphate acyltransferase alpha (AGPAT1, Q99943); Diacylglycerol O-acyltransferase 1 (DGAT1, O75907); Phosphatidate phosphatase LPIN1 (LPIN1, Q14693)

## Metabolites
Coenzyme A; DG(20:2(11Z,14Z)/14:1(9Z)/0:0); Dihydroxyacetone phosphate; Eicosadienoyl-CoA; Glycerol 3-phosphate; Hydrogen Ion; LPA(20:2(11Z,14Z)/0:0); Myristoleoyl-CoA; NAD; NADH; Osbondoyl-CoA; PA(20:2(11Z,14Z)/14:1(9Z)); Phosphate; TG(20:2(11Z,14Z)/14:1(9Z)/22:5(4Z,7Z,10Z,13Z,16Z)); Water

## Steps
1. NADH + Dihydroxyacetone phosphate + Hydrogen Ion => NAD + Glycerol 3-phosphate; enzyme: Glycerol-3-phosphate dehydrogenase [NAD(+)], cytoplasmic (GPD1)
2. Eicosadienoyl-CoA + Glycerol 3-phosphate => Coenzyme A + LPA(20:2(11Z,14Z)/0:0); enzyme: Glycerol-3-phosphate acyltransferase 1, mitochondrial (GPAM)
3. Myristoleoyl-CoA + LPA(20:2(11Z,14Z)/0:0) => Coenzyme A + PA(20:2(11Z,14Z)/14:1(9Z)); enzyme: 1-acyl-sn-glycerol-3-phosphate acyltransferase alpha (AGPAT1)
4. PA(20:2(11Z,14Z)/14:1(9Z)) + Water => DG(20:2(11Z,14Z)/14:1(9Z)/0:0) + Phosphate; enzyme: Phosphatidate phosphatase LPIN1 (LPIN1)
5. DG(20:2(11Z,14Z)/14:1(9Z)/0:0) + Osbondoyl-CoA => Coenzyme A + TG(20:2(11Z,14Z)/14:1(9Z)/22:5(4Z,7Z,10Z,13Z,16Z)); enzyme: Diacylglycerol O-acyltransferase 1 (DGAT1)

## Linked pathways
Glycolysis via Dihydroxyacetone phosphate

## References
PMID 18238778, PMID 21873652, PMID 16214399, PMID 8944226, PMID 24549054, PMID 7772607, PMID 14702039, PMID 17974005